pyrimidine deoxyribonucleotide phosphorylation in an organism or community that the file does not name
Subsystem of C_beijerinckii_791 (DriesClose/Validation-PaRMMoSaHN), a genome-scale metabolic model of an organism or community that the file does not name. It holds 15 reactions and 4 genes.

reaction | equation | compartment | EC | gene rule | PMID
ATP:2'-deoxy-5-hydroxymethylcytidine-5'-diphosphate phosphotransferase | ATP + 2'-Deoxy-5-hydroxymethylcytidine-5'-diphosphate <-> ADP + 2'-Deoxy-5-hydroxymethylcytidine-5'-triphosphate | cytosol | 2.7.4.6 | HFBJIN_21775 | -
ATP:UDP phosphotransferase | ATP + UDP <-> ADP + UTP | cytosol | 2.7.4.6 | HFBJIN_21775 | -
ATP:GDP phosphotransferase | ATP + GDP <-> ADP + GTP | cytosol | 2.7.4.6 | HFBJIN_21775 | -
ATP:nucleoside-diphosphate phosphotransferase | ATP + NDP <-> ADP + NTP | cytosol | 2.7.4.6 | HFBJIN_21775 | -
ATP:CDP phosphotransferase | ATP + CDP <-> ADP + CTP | cytosol | 2.7.4.6 | HFBJIN_21775 | -
ATP:IDP phosphotransferase | ATP + IDP <-> ADP + ITP | cytosol | 2.7.4.6 | HFBJIN_21775 | -
ATP:dADP phosphotransferase | ATP + dADP <-> ADP + dATP | cytosol | 2.7.4.6 | HFBJIN_21775 | -
ATP:dGDP phosphotransferase | ATP + dGDP <-> ADP + dGTP | cytosol | 2.7.4.6 | HFBJIN_21775 | -
ATP:dTMP phosphotransferase | H+ + ATP + dTMP <-> ADP + dTDP | cytosol | 2.7.4.12, 2.7.4.13, 2.7.4.9 | HFBJIN_00725 or HFBJIN_06435 | -
ATP:dTDP phosphotransferase | ATP + dTDP <-> ADP + TTP | cytosol | 2.7.4.6 | HFBJIN_21775 | -
ATP:dUMP phosphotransferase | H+ + ATP + dUMP <-> ADP + dUDP | cytosol | 2.7.4.12, 2.7.4.13, 2.7.4.9 | HFBJIN_00725 | -
ATP:dUDP phosphotransferase | ATP + dUDP <-> ADP + dUTP | cytosol | 2.7.4.6 | HFBJIN_21775 | -
ATP:dCDP phosphotransferase | ATP + dCDP <-> ADP + dCTP | cytosol | 2.7.4.6 | HFBJIN_21775 | -
ATP:dIDP phosphotransferase | ATP + dIDP <-> ADP + dITP | cytosol | 2.7.4.6 | HFBJIN_21775 | -
ATP:deoxynucleoside-phosphate phosphotransferase | ATP + Deoxynucleoside phosphate <-> ADP + Deoxynucleoside diphosphate | cytosol | 2.7.4.25, 2.7.4.14, 2.7.4.13 | HFBJIN_13275 | -